One subsystem of LPL_RA12 (Devlin-Moyer/macaw), a genome-scale metabolic model of Lactiplantibacillus plantarum WCFS1: 9 reactions and 9 genes.

1. succinate-semialdehyde:NAD+ oxidoreductase, EC 1.2.1.16, 1.2.1.24
   H2O + NAD+ + Succinate semialdehyde <=> NADH + Succinate + H+  (system)
   Genes: lp_3092

2. succinate-semialdehyde:NADP+ oxidoreductase, EC 1.2.1.16, 1.2.1.79
   H2O + NADP+ + Succinate semialdehyde <=> NADPH + Succinate + H+  (system)
   Genes: lp_3092

3. L-glutamine:D-fructose-6-phosphate isomerase (deaminating);, EC 2.6.1.16
   L-Glutamine + D-Fructose 6-phosphate <=> L-Glutamate + D-Glucosamine 6-phosphate  (system)
   Genes: lp_0822

4. L-glutamate 1-carboxy-lyase (4-aminobutanoate-forming), EC 4.1.1.15
   L-Glutamate <=> CO2 + 4-Aminobutanoate  (system)
   Genes: lp_3420

5. L-aspartate:L-glutamine amido-ligase (AMP-forming), EC 6.3.5.4
   H2O + ATP + L-Aspartate + L-Glutamine <=> Diphosphate + AMP + L-Glutamate + L-Asparagine  (system)
   Genes: lp_0980 or lp_3085

6. L-aspartate:ammonia ligase (AMP-forming), EC 6.3.1.1, 6.3.5.4
   ATP + Ammonia + L-Aspartate <=> Diphosphate + AMP + L-Asparagine  (system)
   Genes: lp_0957

7. L-Asparagine amidohydrolase, EC 3.5.1.1, 3.5.1.38, 3.5.5.4
   H2O + L-Asparagine <=> Ammonia + L-Aspartate  (system)
   Genes: lp_2738

8. L-aspartate ammonia-lyase (fumarate-forming), EC 4.3.1.1
   L-Aspartate <=> Ammonia + Fumarate  (system)
   Genes: lp_2830

9. aspartate racemase, EC 5.1.1.13
   L-Aspartate => D-Aspartate  (system)
   Genes: lp_1523

Subsystem: Alanine, aspartate and glutamate metabolism